One subsystem of KBase model GCF_000196175.1, a genome-scale metabolic model of Bdellovibrio bacteriovorus HD100: 6 reactions and 2 genes.
The model file names no subsystems; reactions are grouped by the subsystem or pathway that their identifiers have in BiGG, VMH, KEGG or MetaCyc, so a group may be only a fragment of its pathway.

reaction | equation | compartment | EC | gene rule | PMID
3-(indol-3-yl)pyruvate carboxy-lyase [(2-indol-3-yl)acetaldehyde-forming] | H+ + Indolepyruvate -> CO2 + Indoleacetaldehyde | cytosol | 4.1.1.43, 4.1.1.74 | BD_RS12090 | -
Indole-3-acetamide amidohydrolase | H2O + Indole-3-acetamide -> NH3 + Indoleacetate | cytosol | 3.5.1.4 | BD_RS04360 | -
L-Kynurenine hydrolase | L-Alanine + H+ + Anthranilate -> H2O + L-Kynurenine | cytosol | 3.7.1.3 | - | -
N-Formyl-L-kynurenine amidohydrolase | Formate + H+ + L-Kynurenine -> H2O + N-Formylkynurenine | cytosol | 3.5.1.9 | - | -
L-tryptophan:oxygen 2,3-oxidoreductase (decyclizing) | N-Formylkynurenine -> O2 + L-Tryptophan | cytosol | 1.13.11.11, 1.13.11.52 | - | -
L-Tryptophan decarboxy-lyase | L-Tryptophan + H+ -> CO2 + Tryptamine | cytosol | 4.1.1.105, 4.1.1.28 | BD_RS12090 | -

Subsystem: Tryptophan metabolism